One subsystem of Path2Models BMID000000142673, a genome-scale metabolic model of Listeria monocytogenes Finland 1998: 19 reactions and 20 genes.
The model assigns no subsystems; reactions are grouped by the KEGG pathway of their KEGG reaction, so a group may be only a fragment of its pathway. Arrows are two-way because the pipeline did not curate directions.

- H(+) + oxalatosuccinate(3-) <-> CO(2) + 2-oxoglutarate in the intracellular. oxalosuccinate carboxy-lyase (2-oxoglutarate-forming) (EC 1.1.1.41, 1.1.1.42, 4.1.1.-), encoded by LMLG_1763.
- NAD(+) + isocitrate(3-) <-> NADH(2-) + CO(2) + 2-oxoglutarate in the intracellular. Isocitrate:NAD+ oxidoreductase (decarboxylating) (EC 1.1.1.286, 1.1.1.41), encoded by LMLG_1763.
- 2 H(+) + CO(2) + 2 reduced ferredoxin + succinyl-CoA(5-) <-> CoA + 2 oxidized ferredoxin + 2-oxoglutarate in the intracellular. 2-oxoglutarate:ferredoxin oxidoreductase (decarboxylating) (EC 1.2.7.3), encoded by LMLG_2332 or LMLG_2975.
- 2 H(+) + 2-oxoglutarate + Thiamine diphosphate <-> CO(2) + 3-Carboxy-1-hydroxypropyl-ThPP in the intracellular. R00621 (EC 1.2.4.2), encoded by LMLG_2332 or LMLG_2975.
- [Dihydrolipoyllysine-residue succinyltransferase] S-succinyldihydrolipoyllysine + Thiamine diphosphate <-> 3-Carboxy-1-hydroxypropyl-ThPP + Enzyme N6-(lipoyl)lysine in the intracellular. R03316 (EC 1.2.4.2), encoded by LMLG_2332 or LMLG_2975.
- H(+) + [Dihydrolipoyllysine-residue acetyltransferase] S-acetyldihydrolipoyllysine + Thiamine diphosphate <-> 2-Hydroxyethyl-ThPP + Enzyme N6-(lipoyl)lysine in the intracellular. R03270 (EC 1.2.4.1), encoded by LMLG_2335 or LMLG_2336 or LMLG_2332 or LMLG_2963 or LMLG_2975.
- H(+) + H(+) + pyruvate + Thiamine diphosphate <-> CO(2) + 2-Hydroxyethyl-ThPP in the intracellular. pyruvate:thiamin diphosphate acetaldehydetransferase (decarboxylating) (EC 1.2.4.1, 2.2.1.6, 4.1.1.1), encoded by LMLG_2335 or LMLG_2336 or LMLG_0425 or LMLG_0446 or LMLG_0447 or LMLG_2332 or LMLG_2963 or LMLG_2975.
- H(+) + CO(2) + reduced ferredoxin + acetyl-CoA(4-) <-> CoA + oxidized ferredoxin + pyruvate in the intracellular. pyruvate:ferredoxin 2-oxidoreductase (CoA-acetylating) (EC 1.2.7.-, 1.2.7.1), encoded by LMLG_1719 or LMLG_2332 or LMLG_2335 or LMLG_2336 or LMLG_2963 or LMLG_2975 or LMLG_2997 or LMLG_2489.
- pyruvate + ATP + bicarbonate <-> H(+) + oxaloacetate + ADP + phosphate in the intracellular. Pyruvate:carbon-dioxide ligase (ADP-forming) (EC 6.4.1.1), encoded by LMLG_2313.
- H2O + acetyl-CoA(4-) + oxaloacetate <-> H(+) + CoA + citrate in the intracellular. acetyl-CoA:oxaloacetate C-acetyltransferase (thioester-hydrolysing) (EC 2.3.3.1, 2.3.3.3, 4.1.3.7), encoded by LMLG_1762.
- H2O + cis-aconitate(3-) <-> citrate in the intracellular. citrate hydro-lyase (cis-aconitate-forming) (EC 4.2.1.3, 4.2.1.4), encoded by LMLG_1162.
- CoA + citrate + ATP <-> acetyl-CoA(4-) + oxaloacetate + ADP + phosphate in the intracellular. acetyl-CoA:oxaloacetate C-acetyltransferase [(pro-S)-carboxymethyl-forming, ADP-phosphorylating] (EC 2.3.3.8, 4.1.3.6), encoded by LMLG_1762.
- dihydrolipoylprotein + acetyl-CoA(4-) <-> CoA + [Dihydrolipoyllysine-residue acetyltransferase] S-acetyldihydrolipoyllysine in the intracellular. acetyl-CoA:enzyme N6-(dihydrolipoyl)lysine S-acetyltransferase (EC 2.3.1.12), encoded by LMLG_2963 or LMLG_2332 or LMLG_2335 or LMLG_2336 or LMLG_2975.
- H(+) + NADH(2-) + Enzyme N6-(lipoyl)lysine <-> dihydrolipoylprotein + NAD(+) in the intracellular. enzyme N6-(dihydrolipoyl)lysine:NAD+ oxidoreductase (EC 1.8.1.4), encoded by LMLG_2332 or LMLG_2975 or LMLG_1958 or LMLG_1961 or LMLG_2976 or LMLG_2335 or LMLG_2336 or LMLG_2963.
- dihydrolipoylprotein + succinyl-CoA(5-) <-> CoA + [Dihydrolipoyllysine-residue succinyltransferase] S-succinyldihydrolipoyllysine in the intracellular. succinyl-CoA:enzyme N6-(dihydrolipoyl)lysine S-succinyltransferase (EC 2.3.1.61), encoded by LMLG_2332 or LMLG_2975.
- H(+) + oxalatosuccinate(3-) + NADPH <-> NADP(+) + isocitrate(3-) in the intracellular. Isocitrate:NADP+ oxidoreductase (EC 1.1.1.42), encoded by LMLG_1763.
- H2O + cis-aconitate(3-) <-> isocitrate(3-) in the intracellular. isocitrate hydro-lyase (cis-aconitate-forming) (EC 4.2.1.3), encoded by LMLG_1162.
- succinate(2-) + Ubiquinone <-> Ubiquinol + fumarate(2-) in the intracellular. Succinate:ubiquinone oxidoreductase (EC 1.3.5.1), encoded by LMLG_2634.
- H2O + fumarate(2-) <-> (S)-malate in the intracellular. (S)-malate hydro-lyase (fumarate-forming) (EC 4.2.1.2), encoded by LMLG_0883.

Genes: LMLG_2335, LMLG_2336, LMLG_0425, LMLG_0446, LMLG_0447, LMLG_2332, LMLG_2963, LMLG_2975, LMLG_1958, LMLG_1961, LMLG_2976, LMLG_1763, LMLG_0883, LMLG_1162, LMLG_1762, LMLG_2313, LMLG_1719, LMLG_2997, LMLG_2489, LMLG_2634

Subsystem: Citrate cycle (TCA cycle)